Nitrogen metabolism in Escherichia coli O08
Subsystem of AGORA2 Escherichia coli O08, a genome-scale metabolic model of Escherichia coli O08, version 2.01. It holds 7 reactions and 6 genes.

reaction | equation | compartment | EC | gene rule | PMID
CBMTHL: carbamate hydro-lyase | Cyanate + H2O -> Carbamate | cytosol | 4.2.1.104 | C202_RS22420 or WP_000616241.1 | -
CBMTHL2: carbamate hydro-lyase | Carbamate + 2 H+ <-> CO2 + Ammonium | cytosol | 4.2.1.104 | C202_RS22420 or WP_000616241.1 | -
CYNTCNL: Cyanate C-N-lyase | Cyanate + H+ + Bicarbonate <-> Carbamate + CO2 | cytosol | - | C202_RS22420 or WP_000616241.1 | -
HAMNOR: NADH:hydroxylamine oxidoreductase | H2O + NAD+ + Ammonium <-> 2 H+ + Hydroxylamine + NADH | cytosol | - | WP_000458817.1 or C202_RS19960 | -
NODOx: nitric oxide dioxygenase | NADH + 2 Nitric oxide + 2 O2 -> H+ + NAD+ + 2 Nitrate | cytosol | 1.14.12.17 | 1227814.3.2521_88.peg | -
NODOy: nitric oxide dioxygenase | NADPH + 2 Nitric oxide + 2 O2 -> H+ + NADP+ + 2 Nitrate | cytosol | 1.14.12.17 | 1227814.3.2521_88.peg | -
UGLYCH: Ureidoglycolate hydrolase | H2O + 2 H+ + (-)-Ureidoglycolate -> CO2 + glyoxylate + 2 Ammonium | cytosol | 3.5.3.19 | C202_RS21635 | -